Fructose and mannose metabolism in Halobacterium salinarum (strain ATCC 700922 / JCM 11081 / NRC-1)
Subsystem of Path2Models BMID000000140254, a genome-scale metabolic model of Halobacterium salinarum (strain ATCC 700922 / JCM 11081 / NRC-1). It holds 10 reactions and 7 genes.
The model assigns no subsystems; reactions are grouped by the KEGG pathway of their KEGG reaction, so a group may be only a fragment of its pathway. Arrows are two-way because the pipeline did not curate directions.

1. D-fructose-1,6-bisphosphate D-glyceraldehyde-3-phosphate-lyase (glycerone-phosphate-forming), EC 4.1.2.13
   D-fructofuranose 1,6-bisphosphate(4-) <=> D-glyceraldehyde 3-phosphate + glycerone phosphate  (intracellular)
   Genes: VNG_RS01225 [VNG0309C] or fba1 [VNG0683C]
   KEGG R01068, R01070

2. D-glyceraldehyde-3-phosphate aldose-ketose-isomerase, EC 5.3.1.1
   glycerone phosphate <=> D-glyceraldehyde 3-phosphate  (intracellular)
   Genes: tpiA [VNG1027G]
   KEGG R01015

3. D-Fructose 1-phosphate D-glyceraldehyde-3-phosphate-lyase, EC 4.1.2.13
   D-glyceraldehyde + glycerone phosphate <=> D-fructofuranose 1-phosphate(2-)  (intracellular)
   Genes: VNG_RS01225 [VNG0309C] or fba1 [VNG0683C]
   KEGG R02568

4. L-Fuculose-1-phosphate lactaldehyde-lyase, EC 4.1.2.17
   (S)-lactaldehyde + glycerone phosphate <=> L-fuculose 1-phosphate(2-)  (intracellular)
   Genes: VNG_RS04695 [VNG1201G]
   KEGG R02262

5. D-Fructose-1,6-bisphosphate 1-phosphohydrolase, EC 3.1.3.11
   H2O + D-fructofuranose 1,6-bisphosphate(4-) <=> beta-D-fructofuranose 6-phosphate(2-) + phosphate  (intracellular)
   Genes: VNG_RS02710 [VNG0684G]
   KEGG R00762, R04780

6. ATP:D-fructose-6-phosphate 1-phosphotransferase, EC 2.7.1.11
   H(+) + D-fructofuranose 1,6-bisphosphate(4-) + ADP <=> ATP + beta-D-fructofuranose 6-phosphate(2-)  (intracellular)
   Genes: VNG_RS02710 [VNG0684G]
   KEGG R00756, R04779

7. diphosphate:D-fructose-6-phosphate 1-phosphotransferase, EC 2.7.1.90
   H(+) + D-fructofuranose 1,6-bisphosphate(4-) + phosphate <=> diphosphate(3-) + beta-D-fructofuranose 6-phosphate(2-)  (intracellular)
   Genes: VNG_RS02710 [VNG0684G]
   KEGG R00764, R02073

8. GTP:alpha-D-mannose-1-phosphate guanylyltransferase, EC 2.7.7.13
   H(+) + GTP + alpha-D-mannose 1-phosphate(2-) <=> diphosphate(3-) + GDP-alpha-D-mannose  (intracellular)
   Genes: VNG_RS08395 [VNG2159Gm]
   KEGG R00885

9. GDP:D-mannose-1-phosphate guanylyltransferase, EC 2.7.7.22
   H(+) + GDP-alpha-D-mannose + phosphate <=> H(+) + GDP(2-) + alpha-D-mannose 1-phosphate(2-)  (intracellular)
   Genes: VNG_RS08395 [VNG2159Gm]
   KEGG R00883

10. D-mannose 6-phosphate 1,6-phosphomutase, EC 5.4.2.8
   alpha-D-mannose 1-phosphate(2-) <=> D-mannopyranose 6-phosphate(2-)  (intracellular)
   Genes: glmM [VNG2206G]
   KEGG R01818

Genes: VNG_RS01225, fba1, tpiA, VNG_RS02710, glmM, VNG_RS08395, VNG_RS04695